mycolyl-arabinogalactan-peptidoglycan complex biosynthesis in an organism or community that the file does not name
Subsystem of MGYG000309618.gff (ParkinsonLab/ChickenGIT_modeling), a genome-scale metabolic model of an organism or community that the file does not name. It holds 3 reactions and 1 gene.

1. UDPglucose 4-epimerase, EC 5.1.3.2
   UDP-glucose ⇌ UDP-galactose  (cytosol)
   Genes: MGYG000309618_27_562_1548

2. UDP-N-acetyl-D-glucosamine 4-epimerase, EC 5.1.3.7
   UDP-N-acetylglucosamine ⇌ UDP-N-acetyl-D-galactosamine  (cytosol)
   Genes: MGYG000309618_27_562_1548

3. dTDPglucose 4-epimerase, EC 5.1.3.2
   dTDPglucose ⇌ dTDP-galactose  (cytosol)
   Genes: MGYG000309618_27_562_1548